Organism: Bos taurus
Category: Metabolic

## Reactions
1. NADH + Dihydroxyacetone phosphate + Hydrogen Ion => NAD + Glycerol 3-phosphate; catalyst: Glycerol-3-phosphate dehydrogenase [NAD(+)], cytoplasmic (GPD1)
2. Pentadecanoyl-CoA + Glycerol 3-phosphate => Coenzyme A + LPA(15:0/0:0); catalyst: Dihydroxyacetone phosphate acyltransferase (GNPAT)
3. Transport: LPA(15:0/0:0) [Mitochondrial Outer Membrane] => LPA(15:0/0:0) [Endoplasmic Reticulum Membrane]
4. Dihomo-gamma-Linolenoyl-CoA + LPA(15:0/0:0) => Coenzyme A + PA(15:0/20:3(8Z,11Z,14Z)); catalyst: 1-acyl-sn-glycerol-3-phosphate acyltransferase alpha (AGPAT1)
5. PA(15:0/20:3(8Z,11Z,14Z)) + Water => DG(15:0/20:3(8Z,11Z,14Z)/0:0) + Phosphate; catalyst: Lipin 1 (LPIN1)
6. DG(15:0/20:3(8Z,11Z,14Z)/0:0) + Arachidonyl-CoA => Coenzyme A + TG(15:0/20:3(8Z,11Z,14Z)/20:4(5Z,8Z,11Z,14Z)); catalyst: Diacylglycerol O-acyltransferase 1 (DGAT1)

## Linked pathways
Glycolysis via Dihydroxyacetone phosphate

## Proteins
Glycerol-3-phosphate dehydrogenase [NAD(+)], cytoplasmic (GPD1, Q5EA88); Dihydroxyacetone phosphate acyltransferase (GNPAT, A4IF87); Lipin 1 (LPIN1, E1BPE8); Diacylglycerol O-acyltransferase 1 (DGAT1, Q8MK44); 1-acyl-sn-glycerol-3-phosphate acyltransferase alpha (AGPAT1, Q95JH2)

## Metabolites
Arachidonyl-CoA; Coenzyme A; DG(15:0/20:3(8Z,11Z,14Z)/0:0); Dihomo-gamma-Linolenoyl-CoA; Dihydroxyacetone phosphate; Glycerol 3-phosphate; Hydrogen Ion; LPA(15:0/0:0); NAD; NADH; PA(15:0/20:3(8Z,11Z,14Z)); Pentadecanoyl-CoA; Phosphate; TG(15:0/20:3(8Z,11Z,14Z)/20:4(5Z,8Z,11Z,14Z)); Water

## Description
A triglyceride (TG, triacylglycerol, TAG, or triacylglyceride) is an ester derived from glycerol and three fatty acids. Triglycerides are the main constituents of body fat in humans and other animals, as well as vegetable fat. They are also present in the blood to enable the bidirectional transference of adipose fat and blood glucose from the liver, and are a major component of human skin oils (Wikipedia). De novo biosynthesis of triglycerides is also known as the phosphatidic acid pathway, and it is mainly associated with the liver and adipose tissue. All membrane-localized enzymes are coloured dark green in the image. First, dihydroxyacetone phosphate (or glycerone phosphate) from glycolysis is used by the cytosolic enzyme glycerol-3-phosphate dehydrogenase [NAD(+)] to synthesize sn-glycerol 3-phosphate. Second, the mitochondrial outer membrane enzyme glycerol-3-phosphate acyltransferase esterifies an acyl-group to the sn-1 position of sn-glycerol 3-phosphate to form 1-acyl-sn-glycerol 3-phosphate (lysophosphatidic acid or LPA). The next three steps are localized to the endoplasmic reticulum membrane. The enzyme 1-acyl-sn-glycerol-3-phosphate acyltransferase converts LPA into phosphatidic acid (1,2-diacyl-sn-glycerol 3-phosphate) by esterifying an acyl-group to the sn-2 position of the glycerol backbone. Next, magnesium-dependent phosphatidate phosphatase catalyzes the conversion of phosphatidic acid into diacylglycerol. Last, the enzyme diacylglycerol O-acyltransferase synthesizes triacylglycerol from diacylglycerol and a fatty acyl-CoA.

Pathway: De Novo Triacylglycerol Biosynthesis TG(15:0/20:3(8Z,11Z,14Z)/20:4(5Z,8Z,11Z,14Z)) (SMP0073781, PW074797)